Alternate Carbon Metabolism in an organism or community that the file does not name
Subsystem of bin41.mdl (vicru93/Community-scale-metabolic-modelling-in-AD), a genome-scale metabolic model of an organism or community that the file does not name. It holds 8 reactions and 33 genes.
The model file names no subsystems; reactions are grouped by the subsystem or pathway that their identifiers have in BiGG, VMH, KEGG or MetaCyc, so a group may be only a fragment of its pathway.

reaction | equation | compartment | EC | gene rule | PMID
rxn00816_c0: Lactose galactohydrolase | H2O + LACT <=> D-Glucose + Galactose | cytosol | 3.2.1.108, 3.2.1.23 | bin41_SPAdes_re-assembly_contigs.fa_assembly.RAST.CDS.1877_mRNA and bin41_SPAdes_re-assembly_contigs.fa_assembly.RAST.CDS.598 and bin41_SPAdes_re-assembly_contigs.fa_assembly.RAST.CDS.879 and bin41_SPAdes_re-assembly_contigs.fa_assembly.RAST.CDS.1877 and bin41_SPAdes_re-assembly_contigs.fa_assembly.RAST.CDS.2155_mRNA and bin41_SPAdes_re-assembly_contigs.fa_assembly.RAST.CDS.1920 and bin41_SPAdes_re-assembly_contigs.fa_assembly.RAST.CDS.2157_mRNA and bin41_SPAdes_re-assembly_contigs.fa_assembly.RAST.CDS.2286 and bin41_SPAdes_re-assembly_contigs.fa_assembly.RAST.CDS.2155 and bin41_SPAdes_re-assembly_contigs.fa_assembly.RAST.CDS.1920_mRNA and bin41_SPAdes_re-assembly_contigs.fa_assembly.RAST.CDS.2157 and bin41_SPAdes_re-assembly_contigs.fa_assembly.RAST.CDS.598_mRNA and bin41_SPAdes_re-assembly_contigs.fa_assembly.RAST.CDS.879_mRNA and bin41_SPAdes_re-assembly_contigs.fa_assembly.RAST.CDS.848_mRNA and bin41_SPAdes_re-assembly_contigs.fa_assembly.RAST.CDS.2158_mRNA and bin41_SPAdes_re-assembly_contigs.fa_assembly.RAST.CDS.872_mRNA and bin41_SPAdes_re-assembly_contigs.fa_assembly.RAST.CDS.2286_mRNA and bin41_SPAdes_re-assembly_contigs.fa_assembly.RAST.CDS.2158 and bin41_SPAdes_re-assembly_contigs.fa_assembly.RAST.CDS.872 and bin41_SPAdes_re-assembly_contigs.fa_assembly.RAST.CDS.848 | -
rxn00223_c0: D-glucose aldose-ketose-isomerase | D-Glucose <=> D-Fructose | cytosol | 5.3.1.5 | bin41_SPAdes_re-assembly_contigs.fa_assembly.RAST.CDS.1987 | -
rxn00547_c0: ATP:D-fructose 6-phosphotransferase | ATP + D-Fructose => ADP + H+ + D-fructose-6-phosphate | cytosol | 2.7.1.4, 2.7.1.1 | bin41_SPAdes_re-assembly_contigs.fa_assembly.RAST.CDS.2174_mRNA and bin41_SPAdes_re-assembly_contigs.fa_assembly.RAST.CDS.2174 | -
rxn00559_c0: D-mannose-6-phosphate aldose-ketose-isomerase | D-mannose-6-phosphate <=> D-fructose-6-phosphate | cytosol | 5.3.1.8 | bin41_SPAdes_re-assembly_contigs.fa_assembly.RAST.CDS.764_mRNA and bin41_SPAdes_re-assembly_contigs.fa_assembly.RAST.CDS.764 | -
rxn08129_c0: Amylomaltase (maltohexaose) | Maltose + Maltohexaose <=> D-Glucose + Maltoheptaose | cytosol | 2.4.1.25 | bin41_SPAdes_re-assembly_contigs.fa_assembly.RAST.CDS.2047 and bin41_SPAdes_re-assembly_contigs.fa_assembly.RAST.CDS.2047_mRNA | -
rxn00743_c0: Glycerone phosphate phosphohydrolase (alkaline optimum) | H2O + Glycerone-phosphate => Phosphate + Glycerone | cytosol | 3.1.3.2, 3.1.3.1 | bin41_SPAdes_re-assembly_contigs.fa_assembly.RAST.CDS.2178 and bin41_SPAdes_re-assembly_contigs.fa_assembly.RAST.CDS.1003_mRNA and bin41_SPAdes_re-assembly_contigs.fa_assembly.RAST.CDS.1003 and bin41_SPAdes_re-assembly_contigs.fa_assembly.RAST.CDS.2178_mRNA | -
rxn08942_c0: Maltodextrin phosphorylase (maltohexaose) | Phosphate + Maltohexaose <=> Glucose-1-phosphate + Maltopentaose | cytosol | - | bin41_SPAdes_re-assembly_contigs.fa_assembly.RAST.CDS.462_mRNA and bin41_SPAdes_re-assembly_contigs.fa_assembly.RAST.CDS.462 | -
rxn08941_c0: Maltodextrin phosphorylase (maltopentaose) | Phosphate + Maltopentaose <=> Glucose-1-phosphate + Maltotetraose | cytosol | - | bin41_SPAdes_re-assembly_contigs.fa_assembly.RAST.CDS.462_mRNA and bin41_SPAdes_re-assembly_contigs.fa_assembly.RAST.CDS.462 | -

Genes: bin41_SPAdes_re-assembly_contigs.fa_assembly.RAST.CDS.1877_mRNA, bin41_SPAdes_re-assembly_contigs.fa_assembly.RAST.CDS.598, bin41_SPAdes_re-assembly_contigs.fa_assembly.RAST.CDS.879, bin41_SPAdes_re-assembly_contigs.fa_assembly.RAST.CDS.1877, bin41_SPAdes_re-assembly_contigs.fa_assembly.RAST.CDS.2155_mRNA, bin41_SPAdes_re-assembly_contigs.fa_assembly.RAST.CDS.1920, bin41_SPAdes_re-assembly_contigs.fa_assembly.RAST.CDS.2157_mRNA, bin41_SPAdes_re-assembly_contigs.fa_assembly.RAST.CDS.2286, bin41_SPAdes_re-assembly_contigs.fa_assembly.RAST.CDS.2155, bin41_SPAdes_re-assembly_contigs.fa_assembly.RAST.CDS.1920_mRNA, bin41_SPAdes_re-assembly_contigs.fa_assembly.RAST.CDS.2157, bin41_SPAdes_re-assembly_contigs.fa_assembly.RAST.CDS.598_mRNA, bin41_SPAdes_re-assembly_contigs.fa_assembly.RAST.CDS.879_mRNA, bin41_SPAdes_re-assembly_contigs.fa_assembly.RAST.CDS.848_mRNA, bin41_SPAdes_re-assembly_contigs.fa_assembly.RAST.CDS.2158_mRNA, bin41_SPAdes_re-assembly_contigs.fa_assembly.RAST.CDS.872_mRNA, bin41_SPAdes_re-assembly_contigs.fa_assembly.RAST.CDS.2286_mRNA, bin41_SPAdes_re-assembly_contigs.fa_assembly.RAST.CDS.2158, bin41_SPAdes_re-assembly_contigs.fa_assembly.RAST.CDS.872, bin41_SPAdes_re-assembly_contigs.fa_assembly.RAST.CDS.848, bin41_SPAdes_re-assembly_contigs.fa_assembly.RAST.CDS.462_mRNA, bin41_SPAdes_re-assembly_contigs.fa_assembly.RAST.CDS.462, bin41_SPAdes_re-assembly_contigs.fa_assembly.RAST.CDS.2174_mRNA, bin41_SPAdes_re-assembly_contigs.fa_assembly.RAST.CDS.2174, bin41_SPAdes_re-assembly_contigs.fa_assembly.RAST.CDS.1987, bin41_SPAdes_re-assembly_contigs.fa_assembly.RAST.CDS.764_mRNA, bin41_SPAdes_re-assembly_contigs.fa_assembly.RAST.CDS.764, bin41_SPAdes_re-assembly_contigs.fa_assembly.RAST.CDS.2178, bin41_SPAdes_re-assembly_contigs.fa_assembly.RAST.CDS.1003_mRNA, bin41_SPAdes_re-assembly_contigs.fa_assembly.RAST.CDS.1003, bin41_SPAdes_re-assembly_contigs.fa_assembly.RAST.CDS.2178_mRNA, bin41_SPAdes_re-assembly_contigs.fa_assembly.RAST.CDS.2047, bin41_SPAdes_re-assembly_contigs.fa_assembly.RAST.CDS.2047_mRNA